One subsystem of AOryzifermentans (Anna-cell/mimeco), a genome-scale metabolic model of an organism or community that the file does not name: 15 reactions and 2 genes.

1. NAD+ phosphohydrolase, EC 3.6.1.9, 3.6.1.19
   H2O + NAD -> 2 H+ + AMP + Nicotinamide ribonucleotide  (cytosol)
   Genes: WP_089178960.1 or WP_089179386.1

2. FAD nucleotidohydrolase, EC 3.6.1.9, 3.6.1.19
   H2O + FAD -> 2 H+ + AMP + FMN  (cytosol)
   Genes: WP_089178960.1 or WP_089179386.1

3. UDP-glucose glucophosphohydrolase, EC 3.6.1.9, 3.6.1.19
   H2O + UDP-glucose -> 2 H+ + UMP + Glucose-1-phosphate  (cytosol)
   Genes: WP_089178960.1 or WP_089179386.1

4. GTP diphosphohydrolase (diphosphate-forming), EC 3.6.1.9, 3.6.1.19
   H2O + GTP -> PPi + 2 H+ + GMP  (cytosol)
   Genes: WP_089178960.1 or WP_089179386.1

5. 3'-phosphoadenylyl-sulfate sulfohydrolase, EC 3.6.1.9, 3.6.1.19
   H2O + 3-phosphoadenylylsulfate -> 2 H+ + Adenosine 3-5-bisphosphate + Sulfate  (cytosol)
   Genes: WP_089178960.1 or WP_089179386.1

6. Uridine triphosphate pyrophosphohydrolase, EC 3.6.1.9, 3.6.1.19
   H2O + UTP -> PPi + 2 H+ + UMP  (cytosol)
   Genes: WP_089178960.1 or WP_089179386.1

7. Inosine 5'-triphosphate pyrophosphohydrolase, EC 3.6.1.9, 3.6.1.19
   H2O + ITP -> PPi + 2 H+ + IMP  (cytosol)
   Genes: WP_089178960.1 or WP_089179386.1

8. 2'-Deoxyguanosine 5'-triphosphate diphosphohydrolase, EC 3.6.1.9, 3.6.1.19
   H2O + dGTP -> PPi + 2 H+ + dGMP  (cytosol)
   Genes: WP_089178960.1 or WP_089179386.1

9. dUTP nucleotidohydrolase, EC 3.6.1.9, 3.6.1.19
   H2O + dUTP -> PPi + 2 H+ + dUMP  (cytosol)
   Genes: WP_089178960.1 or WP_089179386.1

10. XTP pyrophosphohydrolase, EC 3.6.1.9, 3.6.1.19
   H2O + XTP -> PPi + 2 H+ + XMP  (cytosol)
   Genes: WP_089178960.1 or WP_089179386.1

11. Deamino-NAD+ nucleotidohydrolase, EC 3.6.1.9, 3.6.1.19
   H2O + Deamido-NAD -> 2 H+ + AMP + Nicotinate ribonucleotide  (cytosol)
   Genes: WP_089178960.1 or WP_089179386.1

12. Dephospho-CoA nucleotidohydrolase, EC 3.6.1.9, 3.6.1.19
   H2O + Dephospho-CoA -> 2 H+ + AMP + Phosphopantetheine  (cytosol)
   Genes: WP_089178960.1 or WP_089179386.1

13. 2'-Deoxyinosine-5'-triphosphate pyrophosphohydrolase, EC 3.6.1.9, 3.6.1.19
   H2O + dITP -> PPi + 2 H+ + dIMP  (cytosol)
   Genes: WP_089178960.1 or WP_089179386.1

14. Dinucleotide nucleotidohydrolase, EC 3.6.1.9, 3.6.1.19
   H2O + Dinucleotide -> 2 Mononucleotide  (cytosol)
   Genes: WP_089178960.1 or WP_089179386.1

15. inosine triphosphate pyrophosphatase, EC 3.6.1.9, 3.6.1.19
   H2O + 6-Thioinosine-5'-triphosphate -> PPi + H+ + 6-Thioinosine 5'-monophosphate  (cytosol)
   Genes: WP_089178960.1 or WP_089179386.1

Genes: WP_089178960.1, WP_089179386.1

Subsystem: pyrimidine deoxyribonucleotides dephosphorylation